queuosine biosynthesis in an organism that the file does not name
Subsystem of Halo_GEM_v1 (Halo-GEM), a genome-scale metabolic model of an organism that the file does not name. It holds 3 reactions and 3 genes.

1. tRNA-guanine transglycosylase (RXN0-1321), EC 2.4.2.29
   preQ1 + 16S rRNA guanine -> guanine + a 7-aminomethyl-7-deazaguanine at position 34 of a tRNA containing GUN anticodon  (cytosol)
   Genes: TD01GL000671

2. tRNA preQ134 S-adenosylmethionine ribosyltransferase-isomerase (RXN0-1342), EC 2.4.99.17
   S-Adenosyl-L-methionine + a 7-aminomethyl-7-deazaguanine at position 34 of a tRNA containing GUN anticodon -> adenine + L-methionine + H+ + a tRNA epoxyqueuosine  (cytosol)
   Genes: TD01GL000672

3. epoxyqueuosine reductase (RXN-12104), EC 1.17.99.6
   A(H2) + a tRNA epoxyqueuosine -> an oxidized electron carrier + H2O + a queuosine34 in tRNA  (cytosol)
   Genes: TD01GL002382